One subsystem of Prevotella_pallens_ATCC_700821 (opencobra/cobratoolbox), a genome-scale metabolic model of Prevotella pallens ATCC 700821: 20 reactions and 17 genes.

- H2O + L-aspartate(1-) + O2 → Ammonium + Hydrogen peroxide + Oxaloacetate in the cytosol. L-aspartate oxidase (EC 1.4.3.16, 1.4.3.2), encoded by g.28900.CDS.54.
- Fumarate + L-aspartate(1-) → H+ + Iminoaspartate + Succinate in the cytosol. L-aspartate oxidase (EC 1.5.99), no gene assigned.
- Dihydroxyacetone phosphate + Iminoaspartate → 2 H2O + phosphate + quinolinate(2-) in the cytosol. quinolinate synthase (EC 2.5.1.72), encoded by 997353.4.peg.889.
- 2 H+ + 5-Phospho-alpha-D-ribose 1-diphosphate + quinolinate(2-) → CO2 + Diphosphate + Nicotinate D-ribonucleotide in the cytosol. nicotinate-nucleotide diphosphorylase (carboxylating) (EC 2.4.2.19), encoded by 997353.4.peg.890.
- H+ + ATP + Nicotinate D-ribonucleotide → Diphosphate + Deamino-NAD+ in the cytosol. nicotinate-nucleotide adenylyltransferase (EC 2.7.7.1, 2.7.7.18), encoded by 997353.4.peg.532.
- Ammonium + ATP + Deamino-NAD+ → H+ + NAD+ + AMP + Diphosphate in the cytosol. NAD synthase (nh3) (EC 6.3.1.5, 6.3.5.1), encoded by 997353.4.peg.2123.
- H2O + ATP + L-glutamine + Deamino-NAD+ → H+ + L-glutamate(1-) + NAD+ + AMP + Diphosphate in the cytosol. NAD synthase (glutamine-hydrolysing) (EC 6.3.5.1), encoded by g.28900.CDS.2424.
- Nicotinate D-ribonucleotide + 5,6-Dimethylbenzimidazole → H+ + Nicotinate + N1-(5-Phospho-alpha-D-ribosyl)-5,6-dimethylbenzimidazole in the cytosol. Nicotinate-nucleotide dimethylbenzimidazole phosphoribosyltransferase (EC 2.4.2.21), encoded by unknown gene.
- H+ + 5-Phospho-alpha-D-ribose 1-diphosphate + Nicotinate → Diphosphate + Nicotinate D-ribonucleotide in the cytosol. NAPRTase (EC 2.4.2.11), encoded by g.28900.CDS.199.
- H2O + Nicotinate D-ribonucleotide → phosphate + Nicotinate D-ribonucleoside in the cytosol. Nicotinate D-ribonucleotide phosphohydrolase (EC 3.1.3.-, 3.1.3.5), encoded by g.28900.CDS.1622 or g.28900.CDS.1056 or g.28900.CDS.1411.
- H+ + Nicotinate + alpha-D-Ribose 1-phosphate ⇌ phosphate + Nicotinate D-ribonucleoside in the cytosol. nucleotide phosphatase (EC 2.4.2.1), encoded by g.28900.CDS.1164 or g.28900.CDS.856.
- L-aspartate(1-) + O2 → H+ + Hydrogen peroxide + Iminoaspartate in the cytosol. L-aspartate oxidase (EC 1.4.3.16), encoded by g.28900.CDS.54.
- L-aspartate(1-) + FMN → H+ + Iminoaspartate + Reduced FMN in the cytosol. L-aspartate oxidase, encoded by 997353.4.peg.888.
- ATP + NAD+ → H+ + ADP + NADP+ in the cytosol. NAD kinase (EC 2.7.1.23), encoded by g.28900.CDS.295.
- NAD+ + dTTP → H+ + NADP+ + dTDP in the cytosol. NAD kinase (dTTP) (EC 2.7.1.23), encoded by g.28900.CDS.295.
- H2O + NAD+ → H+ + ADPribose + Nicotinamide in the cytosol. NAD nucleosidase (EC 3.2.2.5, 3.2.2.6, 3.5.1.-), no gene assigned.
- H2O + Nicotinamide → Ammonium + Nicotinate in the cytosol. nicotinamidase (EC 3.5.1.19), encoded by g.28900.CDS.974.
- phosphate + N-Ribosylnicotinamide ⇌ H+ + Nicotinamide + alpha-D-Ribose 1-phosphate in the cytosol. purine-nucleoside phosphorylase (EC 2.4.2, 2.4.2.1), encoded by g.28900.CDS.856 or g.28900.CDS.1164.
- H+ + ATP + NMN → NAD+ + Diphosphate in the cytosol. nicotinamide-nucleotide adenylyltransferase (EC 2.7.7.1, 2.7.7.18), encoded by g.28900.CDS.127.
- H+ + ADP + NMN → ATP + N-Ribosylnicotinamide in the cytosol. NMN phosphatase, encoded by g.28900.CDS.581.

Subsystem: NAD metabolism